# De Novo Triacylglycerol Biosynthesis TG(18:2(9Z,12Z)/20:3(8Z,11Z,14Z)/22:0) (SMP0090795, PW091815)

Organism: Rattus norvegicus
Category: Metabolic

## Summary
A triglyceride (TG, triacylglycerol, TAG, or triacylglyceride) is an ester derived from glycerol and three fatty acids. Triglycerides are the main constituents of body fat in humans and other animals, as well as vegetable fat. They are also present in the blood to enable the bidirectional transference of adipose fat and blood glucose from the liver, and are a major component of human skin oils (Wikipedia). De novo biosynthesis of triglycerides is also known as the phosphatidic acid pathway, and it is mainly associated with the liver and adipose tissue. All membrane-localized enzymes are coloured dark green in the image. First, dihydroxyacetone phosphate (or glycerone phosphate) from glycolysis is used by the cytosolic enzyme glycerol-3-phosphate dehydrogenase [NAD(+)] to synthesize sn-glycerol 3-phosphate. Second, the mitochondrial outer membrane enzyme glycerol-3-phosphate acyltransferase esterifies an acyl-group to the sn-1 position of sn-glycerol 3-phosphate to form 1-acyl-sn-glycerol 3-phosphate (lysophosphatidic acid or LPA). The next three steps are localized to the endoplasmic reticulum membrane. The enzyme 1-acyl-sn-glycerol-3-phosphate acyltransferase converts LPA into phosphatidic acid (1,2-diacyl-sn-glycerol 3-phosphate) by esterifying an acyl-group to the sn-2 position of the glycerol backbone. Next, magnesium-dependent phosphatidate phosphatase catalyzes the conversion of phosphatidic acid into diacylglycerol. Last, the enzyme diacylglycerol O-acyltransferase synthesizes triacylglycerol from diacylglycerol and a fatty acyl-CoA.

## Reactions
1. NADH + Dihydroxyacetone phosphate + Hydrogen Ion => NAD + Glycerol 3-phosphate; catalyst: Glycerol-3-phosphate dehydrogenase [NAD(+)], cytoplasmic (Gpd1l)
2. Linoleoyl-CoA + Glycerol 3-phosphate => Coenzyme A + LPA(18:2(9Z,12Z)/0:0); catalyst: Glycerol-3-phosphate acyltransferase 2, mitochondrial (Gpat2)
3. Transport: LPA(18:2(9Z,12Z)/0:0) [Mitochondrial Outer Membrane] => LPA(18:2(9Z,12Z)/0:0) [Endoplasmic Reticulum Membrane]
4. LPA(18:2(9Z,12Z)/0:0) + Dihomo-gamma-Linolenoyl-CoA => Coenzyme A + PA(18:2(9Z,12Z)/20:3(8Z,11Z,14Z)); catalyst: 1-acylglycerol-3-phosphate O-acyltransferase 1
5. Water + PA(18:2(9Z,12Z)/20:3(8Z,11Z,14Z)) => DG(18:2(9Z,12Z)/20:3(8Z,11Z,14Z)/0:0) + Phosphate; catalyst: Lipin 2
6. DG(18:2(9Z,12Z)/20:3(8Z,11Z,14Z)/0:0) + Docosanoyl-CoA => Coenzyme A + TG(18:2(9Z,12Z)/20:3(8Z,11Z,14Z)/22:0); catalyst: Diacylglycerol O-acyltransferase (Dgat1)

## Linked pathways
Glycolysis via Dihydroxyacetone phosphate

## Proteins
Glycerol-3-phosphate dehydrogenase [NAD(+)] (Gpd1l, D3ZAP9); Glycerol-3-phosphate acyltransferase 2, mitochondrial (Gpat2, D3ZI76); 1-acylglycerol-3-phosphate O-acyltransferase 1; Lipin 2; Diacylglycerol O-acyltransferase 1 (Dgat1, Q9ERM3)

## Metabolites
Coenzyme A; DG(18:2(9Z,12Z)/20:3(8Z,11Z,14Z)/0:0); Dihomo-gamma-Linolenoyl-CoA; Dihydroxyacetone phosphate; Docosanoyl-CoA; Glycerol 3-phosphate; Hydrogen Ion; LPA(18:2(9Z,12Z)/0:0); Linoleoyl-CoA; NAD; NADH; PA(18:2(9Z,12Z)/20:3(8Z,11Z,14Z)); Phosphate; TG(18:2(9Z,12Z)/20:3(8Z,11Z,14Z)/22:0); Water